Pathway: Biotin metabolism - Rhizobium etli bv. phaseoli IE4803
KEGG pathway rep00780
Organism: Rhizobium etli bv. phaseoli IE4803 (Prokaryotes > Bacteria > Alphaproteobacteria > Rhizobium)
Genes are placed on KEGG's reference pathway by orthology. The organism may not use every step.
Class: Metabolism > Metabolism of cofactors and vitamins

Pimeloyl-ACP biosynthesis, BioC-BioH pathway, malonyl-ACP => pimeloyl-ACP (module M00572, partly present):
Step 1: Malonyl-[acyl-carrier protein] => Malonyl-[acp] methyl ester. Reaction R09543. No gene is listed for this step.
Step 2: Malonyl-[acp] methyl ester => 3-Ketoglutaryl-[acp] methyl ester. Malonyl-[acp] methyl ester + Malonyl-[acyl-carrier protein] <=> 3-Ketoglutaryl-[acp] methyl ester + CO2 + Acyl-carrier protein (R10115, EC 2.3.1.179, 2.3.1.41). Catalysed by 3-oxoacyl-[acyl-carrier-protein] synthase I: fabB (IE4803_CH00123), IE4803_PC00621; 3-oxoacyl-[acyl-carrier-protein] synthase II: fabF-1 (IE4803_CH01454), fabF-2 (IE4803_CH02134), fabF-3 (IE4803_CH02525), IE4803_CH02526.
Step 3: 3-Ketoglutaryl-[acp] methyl ester => 3-Hydroxyglutaryl-[acp] methyl ester. 3-Ketoglutaryl-[acp] methyl ester + NADPH + H+ <=> 3-Hydroxyglutaryl-[acp] methyl ester + NADP+ (R10116, EC 1.1.1.100). Catalysed by 3-oxoacyl-[acyl-carrier protein] reductase: IE4803_CH01107, IE4803_CH01349, nodG (IE4803_CH01452), IE4803_CH02885, IE4803_CH03588, IE4803_CH04244, IE4803_PA00162, IE4803_PC00469, fabG-2 (IE4803_PD00273).
Step 4: 3-Hydroxyglutaryl-[acp] methyl ester => Enoylglutaryl-[acp] methyl ester. 3-Hydroxyglutaryl-[acp] methyl ester <=> Enoylglutaryl-[acp] methyl ester + H2O (R10117, EC 4.2.1.59). Catalysed by 3-hydroxyacyl-[acyl-carrier-protein] dehydratase: fabZ (IE4803_CH01978), IE4803_CH02527.
Step 5: Enoylglutaryl-[acp] methyl ester => Glutaryl-[acp] methyl ester. Enoylglutaryl-[acp] methyl ester + NADPH + H+ <=> Glutaryl-[acp] methyl ester + NADP+ (R10118, EC 1.3.1.10). Catalysed by enoyl-[acyl-carrier protein] reductase I: fabI-1 (IE4803_CH00124), fabI-2 (IE4803_CH00950).
Step 6: Glutaryl-[acp] methyl ester => 3-Ketopimeloyl-[acp] methyl ester. Glutaryl-[acp] methyl ester + Malonyl-[acyl-carrier protein] <=> 3-Ketopimeloyl-[acp] methyl ester + CO2 + Acyl-carrier protein (R10119, EC 2.3.1.179, 2.3.1.41). Catalysed by 3-oxoacyl-[acyl-carrier-protein] synthase I: fabB, IE4803_PC00621; 3-oxoacyl-[acyl-carrier-protein] synthase II: fabF-1, fabF-2, fabF-3, IE4803_CH02526.
Step 7: 3-Ketopimeloyl-[acp] methyl ester => 3-Hydroxypimeloyl-[acp] methyl ester. 3-Ketopimeloyl-[acp] methyl ester + NADPH + H+ <=> 3-Hydroxypimeloyl-[acp] methyl ester + NADP+ (R10120, EC 1.1.1.100). Catalysed by 3-oxoacyl-[acyl-carrier protein] reductase: IE4803_CH01107, IE4803_CH01349, nodG, IE4803_CH02885, IE4803_CH03588, IE4803_CH04244, IE4803_PA00162, IE4803_PC00469, fabG-2.
Step 8: 3-Hydroxypimeloyl-[acp] methyl ester => Enoylpimeloyl-[acp] methyl ester. 3-Hydroxypimeloyl-[acp] methyl ester <=> Enoylpimeloyl-[acp] methyl ester + H2O (R10121, EC 4.2.1.59). Catalysed by 3-hydroxyacyl-[acyl-carrier-protein] dehydratase: fabZ, IE4803_CH02527.
Step 9: Enoylpimeloyl-[acp] methyl ester => Pimeloyl-[acyl-carrier protein] methyl ester. Enoylpimeloyl-[acp] methyl ester + NADPH + H+ <=> Pimeloyl-[acyl-carrier protein] methyl ester + NADP+ (R10122, EC 1.3.1.10). Catalysed by enoyl-[acyl-carrier protein] reductase I: fabI-1, fabI-2.
Step 10: Pimeloyl-[acyl-carrier protein] methyl ester => Pimeloyl-[acyl-carrier protein]. Reaction R09725. No gene is listed for this step.

Further reactions:
* Pimeloyl-[acyl-carrier protein] => 8-Amino-7-oxononanoate. Pimeloyl-[acyl-carrier protein] + L-Alanine <=> 8-Amino-7-oxononanoate + Acyl-carrier protein + CO2 (R10124, EC 2.3.1.47). Catalysed by 8-amino-7-oxononanoate synthase: IE4803_PD00264.
* Pimeloyl-CoA => 8-Amino-7-oxononanoate. Pimeloyl-CoA + L-Alanine <=> 8-Amino-7-oxononanoate + CoA + CO2 (R03210, EC 2.3.1.47). Catalysed by 8-amino-7-oxononanoate synthase: IE4803_PD00264.
* Biotin => Biotinyl-5'-AMP. ATP + Biotin <=> Diphosphate + Biotinyl-5'-AMP (R01074, EC 6.3.4.15). Catalysed by BirA family transcriptional regulator, biotin operon repressor / biotin---[acetyl-CoA-carboxylase] ligase: birA (IE4803_CH01619).
* Biotinyl-5'-AMP => Holo-[carboxylase]. Biotinyl-5'-AMP + Apo-[carboxylase] <=> AMP + Holo-[carboxylase] (R05145, EC 6.3.4.15). Catalysed by BirA family transcriptional regulator, biotin operon repressor / biotin---[acetyl-CoA-carboxylase] ligase: birA.
